One subsystem of output_orthofinder_from_CFT073 (PaulineGHG/aucomana), a genome-scale metabolic model of an organism or community that the file does not name: 4 reactions and 9 genes.

- H+ + pyruvate + 2-oxobutanoate -> (S)-2-aceto-2-hydroxybutanoate + CO2 in the cytosol. 2-aceto-2-hydroxy-butyrate synthase, encoded by (EC042_4147) or (EC042_0080) or (EC042_4026) or (EC042_0079) or (EC042_4025) or (EC042_4146).
- L-isoleucine + 2-oxoglutarate <-> L-glutamate + (3S)-3-methyl-2-oxopentanoate in the cytosol. Branched-chain amino acid aminotransferase, encoded by EC042_4148.
- (R)-2,3-dihydroxy-3-methylpentanoate -> H2O + (3S)-3-methyl-2-oxopentanoate in the cytosol. 2,3-Dihydroxy-3-methylvalerate dehydratase, encoded by EC042_4149.
- CoA + propanoate + ATP -> propanoyl-CoA + diphosphate + AMP in the cytosol. Propionate--CoA ligase, encoded by EC042_0371.

Genes: EC042_4147, EC042_0080, EC042_4026, EC042_0079, EC042_4025, EC042_4146, EC042_4148, EC042_4149, EC042_0371

Subsystem: L-isoleucine biosynthesis IV